Pathway: Thiamine metabolism - Clostridium sp. MF28
KEGG pathway clom00730
Organism: Clostridium sp. MF28 (Prokaryotes > Bacteria > Clostridia > Clostridium)
Genes are placed on KEGG's reference pathway by orthology. The organism may not use every step.
Only part of this genome's gene assignments is listed here.
Class: Metabolism > Metabolism of cofactors and vitamins

[Reactions]
* Sulfur-carrier protein => Adenylyl-[sulfur-carrier protein]. Sulfur-carrier protein + ATP <=> Adenylyl-[sulfur-carrier protein] + Diphosphate (R07459, EC 2.7.7.73). Catalysed by sulfur carrier protein ThiS adenylyltransferase: AXY43_17950.
